AGORA2 Escherichia coli NCCP15658: Cell wall biosynthesis
Organism: Escherichia coli NCCP15658
39 reactions and 37 genes.

- CMP + 2 H+ + Plasmenylethanolamine <-> 1-Alkenyl-2-acylglycerol + CDP-ethanolamine(1-) in the cytosol. R07384, encoded by WAI_RS0100435 or WP_000964134.1.
- Ethanolamine -> Acetaldehyde + Ammonium in the cytosol. Ethanolamine ammonia-lyase (EC 4.3.1.7), encoded by (WP_000769961.1 or WAI_RS0116105) or (WP_000372370.1 or WAI_RS0116100) or (WP_000423729.1 or WAI_RS0107380).
- Ethanolamine + phosphate -> (2-Aminoethyl)phosphonate + Hydrogen peroxide in the cytosol. Ethanolamine phosphorylase (EC 4.99.1.-), encoded by WAI_RS0120770.
- Acetyl-CoA + D-Glucosamine 1-phosphate -> N-Acetyl-D-glucosamine 1-phosphate + CoA + H+ in the cytosol. glucosamine-1-phosphate N-acetyltransferase (EC 2.3.1.157), encoded by 1169862.3.4686_5_4.peg.
- ATP + Ammonium + Undecaprenyl-diphospho-N-acetylmuramoyl-(N-acetylglucosamine)-L-alanyl-D-glutamyl-L-lysyl-D-alanyl-D-alanine -> ADP + H+ + phosphate + Undecaprenyl-diphospho-N-acetylmuramoyl-(N-acetylglucosamine)-L-alanyl-D-glutaminyl-L-lysyl-D-alanyl-D-alanine in the cytosol. glutamine synthetase (uaaAgld) (EC 6.3.1.2), encoded by WAI_RS0123810.
- 3-hydroxyadipyl-CoA + NAD+ -> 2 H+ + NADH + 3-Oxoadipyl-CoA in the cytosol. 3-hydroxybutyryl-CoA dehydrogenase (EC 1.1.1.157), no gene assigned.
- Glycerol 3-phosphate + fa6coa,Iso-C16:0 CoA Isohexadecanoyl-CoA <-> 1-hexadecanoyl-sn-glycerol 3-phosphate + CoA in the cytosol. Hexadecanoyl(palmitoyl)-glycerol-3-phosphate O-acyltransferase, encoded by (WAI_RS0124785 or WP_001272796.1) or (WAI_RS0119325 and WAI_RS0106765).
- D-Glucosamine 1-phosphate <-> D-Glucosamine 6-phosphate in the cytosol. phosphoglucosamine mutase (EC 5.4.2.10), encoded by 1169862.3.4040_3.peg.
- Glycerol 3-phosphate + Stearoyl-CoA (n-C18:0CoA) -> 1-octadecanoyl-sn-glycerol 3-phosphate + CoA in the cytosol. Stearoyl-glycerol-3-phosphate O-acyltransferase, encoded by (WAI_RS0124785 or WP_001272796.1) or (WAI_RS0119325 and WAI_RS0106765).
- Glycerol 3-phosphate + Tetradecanoyl-CoA (n-C14:0CoA) <-> 1-tetradecanoyl-sn-glycerol 3-phosphate + CoA in the cytosol. Tetradecanoyl-CoA(myristoyl)-glycerol-3-phosphate O-acyltransferase, encoded by (WP_001272796.1 or WAI_RS0124785) or (WAI_RS0119325 and WAI_RS0106765).
- dTDP-4-dehydro-6-deoxy-alpha-D-glucose(2-) + L-glutamate -> 2-Oxoglutarate + dTDP-4-amino-4,6-dideoxy-D-galactose in the cytosol. dTDP-4-amino-4,6-dideoxy-D-glucose transaminase (EC 2.6.1.59), encoded by WAI_RS0123390.
- Acetyl-CoA + dTDP-4-amino-4,6-dideoxy-D-galactose -> CoA + dTDP-4-acetamido-4,6-dideoxy-D-galactose + H+ in the cytosol. dTDP-4-amino-4,6-dideoxy-D-glucose acetyltransferase (EC 2.3.1.210), encoded by WAI_RS0123385.
- dTDP-4-dehydro-6-deoxy-alpha-D-glucose(2-) -> dTDP-4-dehydro-6-deoxy-L-mannose(2-) in the cytosol. DTDP-4-Dehydrorhamnose 3, 5-Epimerase (EC 5.1.3.13), no gene assigned.
- Myristoyllipoteichoic acid (n=24), linked, unsubstituted + 24 UDP-N-acetyl-alpha-D-glucosamine(2-) <-> 24 H+ + Myristoyllipoteichoic acid (n=24), linked, N-acetyl-D-glucosamine + 24 UDP in the cytosol. myristoyl-lipoteichoic acid synthesis (n=24), linked, N-acetylglucosamine substituted (EC 2.7.8.-), encoded by WAI_RS0123355.
- Palmitoyllipoteichoic acid (n=24), linked, unsubstituted + 24 UDP-N-acetyl-alpha-D-glucosamine(2-) <-> 24 H+ + Palmitoyllipoteichoic acid (n=24), linked, N-acetyl-D-glucosamine + 24 UDP in the cytosol. palmitoyl-lipoteichoic acid synthesis (n=24), linked, N-acetylglucosamine substituted (EC 2.7.8.-), encoded by WAI_RS0123355.
- Stearoyllipoteichoic acid (n=24), linked, unsubstituted + 24 UDP-N-acetyl-alpha-D-glucosamine(2-) <-> 24 H+ + Stearoyllipoteichoic acid (n=24), linked, N-acetyl-D-glucosamine + 24 UDP in the cytosol. stearoyl-lipoteichoic acid synthesis (n=24), linked, N-acetylglucosamine substituted (EC 2.7.8.-), encoded by WAI_RS0123355.
- Anteisopentadecanoyllipoteichoic acid (n=24), linked, unsubstituted + 24 UDP-N-acetyl-alpha-D-glucosamine(2-) <-> Anteisopentadecanoyllipoteichoic acid (n=24), linked, N-acetyl-D-glucosamine + 24 H+ + 24 UDP in the cytosol. anteisopentadecanoyl-lipoteichoic acid synthesis (n=24), linked, N-acetylglucosamine substituted (EC 2.7.8.-), encoded by WAI_RS0123355.
- Anteisoheptadecanoyllipoteichoic acid (n=24), linked, unsubstituted + 24 UDP-N-acetyl-alpha-D-glucosamine(2-) <-> Anteisoheptadecanoyllipoteichoic acid (n=24), linked, N-acetyl-D-glucosamine + 24 H+ + 24 UDP in the cytosol. anteisoheptadecanoyl-lipoteichoic acid synthesis (n=24), linked, N-acetylglucosamine substituted (EC 2.7.8.-), encoded by WAI_RS0123355.
- Isotetradecanoyllipoteichoic acid (n=24), linked, unsubstituted + 24 UDP-N-acetyl-alpha-D-glucosamine(2-) <-> 24 H+ + Isotetradecanoyllipoteichoic acid (n=24), linked, N-acetyl-D-glucosamine + 24 UDP in the cytosol. isotetradecanoyl-lipoteichoic acid synthesis (n=24), linked, N-acetylglucosamine substituted (EC 2.7.8.-), encoded by WAI_RS0123355.
- Isopentadecanoyllipoteichoic acid (n=24), linked, unsubstituted + 24 UDP-N-acetyl-alpha-D-glucosamine(2-) <-> 24 H+ + Isopentadecanoyllipoteichoic acid (n=24), linked, N-acetyl-D-glucosamine + 24 UDP in the cytosol. isopentadecanoyl-lipoteichoic acid synthesis (n=24), linked, N-acetylglucosamine substituted (EC 2.7.8.-), encoded by WAI_RS0123355.
- Isohexadecanoyllipoteichoic acid (n=24), linked, unsubstituted + 24 UDP-N-acetyl-alpha-D-glucosamine(2-) <-> 24 H+ + Isohexadecanoyllipoteichoic acid (n=24), linked, N-acetyl-D-glucosamine + 24 UDP in the cytosol. isohexadecanoyl-lipoteichoic acid synthesis (n=24), linked, N-acetylglucosamine substituted (EC 2.7.8.-), encoded by WAI_RS0123355.
- Isoheptadecanoyllipoteichoic acid (n=24), linked, unsubstituted + 24 UDP-N-acetyl-alpha-D-glucosamine(2-) <-> 24 H+ + Isoheptadecanoyllipoteichoic acid (n=24), linked, N-acetyl-D-glucosamine + 24 UDP in the cytosol. isoheptadecanoyl-lipoteichoic acid synthesis (n=24), linked, N-acetylglucosamine substituted (EC 2.7.8.-), encoded by WAI_RS0123355.
- H+ + NADPH + UDP-N-acetyl-3-O-(1-carboxyvinyl)-D-glucosamine -> NADP+ + UDP-N-acetylmuramate in the cytosol. UDP-N-acetylenolpyruvoylglucosamine reductase (EC 1.1.1.158), encoded by WAI_RS0124395 or WP_001016661.1.
- L-alanine + ATP + UDP-N-acetylmuramate -> ADP + H+ + phosphate + UDP-N-acetylmuramoyl-L-alanine in the cytosol. UDP-N-acetylmuramoyl-L-alanine synthetase (EC 6.3.2.8), encoded by WAI_RS0100455 or (WP_000044848.1 or WP_000919231.1).
- ATP + D-Glutamate + UDP-N-acetylmuramoyl-L-alanine -> ADP + H+ + phosphate + UDP-N-acetylmuramoyl-L-alanyl-D-glutamate in the cytosol. UDP-N-acetylmuramoyl-L-alanyl-D-glutamate synthetase (EC 6.3.2.9), encoded by WAI_RS0100440.
- ATP + L-lysine + UDP-N-acetylmuramoyl-L-alanyl-D-glutamate <-> ADP + H+ + phosphate + UDP-N-acetylmuramoyl-L-alanyl-alpha-D-glutamyl-L-lysine in the cytosol. UDP-N-acetylmuramoyl-L-alanyl-D-glutamate:L-lysine ligase, encoded by WP_000192748.1 or WAI_RS0118570.
- meso-2,6-Diaminoheptanedioate + ATP + UDP-N-acetylmuramoyl-L-alanyl-D-glutamate -> ADP + H+ + phosphate + UDP-N-acetylmuramoyl-L-alanyl-D-gamma-glutamyl-meso-2,6-diaminopimelate in the cytosol. UDP-N-acetylmuramoyl-L-alanyl-D-glutamyl-meso-2,6-diaminopimelate synthetase (EC 6.3.2.13), encoded by WAI_RS0100425.
- D-Alanyl-D-alanine + ATP + UDP-N-acetylmuramoyl-L-alanyl-D-gamma-glutamyl-meso-2,6-diaminopimelate -> ADP + H+ + phosphate + UDP-N-acetylmuramoyl-L-alanyl-D-glutamyl-meso-2,6-diaminopimeloyl-D-alanyl-D-alanine in the cytosol. UDP-N-acetylmuramoyl-L-alanyl-D-glutamyl-meso-2,6-diaminopimeloyl-D-alanyl-D-alanine synthetase (EC 6.3.2.15), no gene assigned.
- Undecaprenyl phosphate + UDP-N-acetylmuramoyl-L-alanyl-D-glutamyl-meso-2,6-diaminopimeloyl-D-alanyl-D-alanine -> Undecaprenyl-diphospho-N-acetylmuramoyl-L-alanyl-D-glutamyl-meso-2,6-diaminopimeloyl-D-alanyl-D-alanine + UMP in the cytosol. phospho-N-acetylmuramoyl-pentapeptide-transferase (meso-2,6-diaminopimelate) (EC 2.7.8.13), encoded by WP_000964134.1 or WAI_RS0100435.
- UDP-N-acetyl-alpha-D-glucosamine(2-) + Undecaprenyl-diphospho-N-acetylmuramoyl-L-alanyl-D-glutamyl-meso-2,6-diaminopimeloyl-D-alanyl-D-alanine -> H+ + Undecaprenyl-diphospho-N-acetylmuramoyl-(N-acetylglucosamine)-L-ala-D-glu-meso-2,6-diaminopimeloyl-D-ala-D-ala + UDP in the cytosol. UDP-N-acetylglucosamine-N-acetylmuramyl-(pentapeptide)pyrophosphoryl-undecaprenol N-acetylglucosamine transferase (EC 2.4.1.227), encoded by WAI_RS0100450 or WP_001275836.1.
- ATP + Ammonium + Undecaprenyl-diphospho-N-acetylmuramoyl-(N-acetylglucosamine)-L-ala-D-glu-meso-2,6-diaminopimeloyl-D-ala-D-ala -> ADP + H+ + phosphate + Undecaprenyl-diphospho-N-acetylmuramoyl-(N-acetylglucosamine)-L-alanyl-D-glutaminyl-meso-2,6-diaminopimeloyl-D-alanyl-D-alanine in the cytosol. glutamine synthetase (uaagmda) (EC 6.3.1.2), encoded by WAI_RS0123810.
- Peptidoglycan polymer (n-1 subunits) + H+ + Undecaprenyl-diphospho-N-acetylmuramoyl-(N-acetylglucosamine)-L-ala-D-glu-meso-2,6-diaminopimeloyl-D-ala-D-ala -> Peptidoglycan polymer (n subunits) + CO2 + Undecaprenyl diphosphate in the cytosol. Peptidoglycan subunit synthesis, encoded by WAI_RS0100740 or WAI_RS0120870.
- H2O + Undecaprenyl diphosphate -> H+ + phosphate + Undecaprenyl phosphate in the cytosol. undecaprenyl-diphosphatase (EC 3.6.1.27), encoded by WP_001281927.1 or WAI_RS0119315 or WP_001301859.1.
- UDP-N-acetyl-alpha-D-glucosamine(2-) + Undecaprenyl phosphate -> UMP + Undecaprenyl diphospho N-acetyl-glucosamine in the cytosol. UDP-N-acetylglucosamine:undecaprenylphosphate N-acetylglucosamine -1-phosphate transferase (EC 2.7.8.33), encoded by WAI_RS0123355.
- UDP-N-acetylmuramoyl-L-alanyl-gamma-D-glutamyl-L-lysyl-D-alanyl-D-alanine + Undecaprenyl phosphate -> Undecaprenyl-diphospho-N-acetylmuramoyl-L-alanyl-gamma-D-glutamyl-L-lysyl-D-alanyl-D-alanine + UMP in the cytosol. phospho-N-acetylmuramoyl-pentapeptide-transferase (gamma-glutamate) (EC 2.7.8.13), encoded by WAI_RS0100435 or WP_000964134.1.
- Undecaprenyl-diphospho-N-acetylmuramoyl-L-alanyl-gamma-D-glutamyl-L-lysyl-D-alanyl-D-alanine + UDP-N-acetyl-alpha-D-glucosamine(2-) -> H+ + Undecaprenyl-diphospho-N-acetylmuramoyl-(N-acetylglucosamine)-L-alanyl-gamma-D-glutamyl-L-lysyl-D-alanyl-D-alanine + UDP in the cytosol. UDP-N-acetylglucosamine-N-acetylmuramyl-(pentapeptide)pyrophosphoryl-undecaprenol N-acetylglucosamine transferase (EC 2.4.1.227), encoded by WAI_RS0100450 or WP_001275836.1.
- ATP + Ammonium + Undecaprenyl-diphospho-N-acetylmuramoyl-(N-acetylglucosamine)-L-alanyl-gamma-D-glutamyl-L-lysyl-D-alanyl-D-alanine -> ADP + H+ + phosphate + Undecaprenyl-diphospho-N-acetylmuramoyl-(N-acetylglucosamine)-L-alanyl-D-isoglutaminyl-L-lysyl-D-alanyl-D-alanine in the cytosol. glutamine synthetase (uaaGgla) (EC 6.3.1.2), encoded by WAI_RS0123810.
- Farnesyl diphosphate + 8 Isopentenyl diphosphate -> 8 Diphosphate + Undecaprenyl diphosphate in the cytosol. Undecaprenyl diphosphate synthase (EC 2.5.1.31), encoded by WAI_RS0100855.
- 2-Octaprenyl-6-methoxy-1,4-benzoquinone + S-Adenosyl-L-methionine -> 2-Octaprenyl-3-methyl-6-methoxy-1,4-benzoquinone + S-Adenosyl-L-homocysteine + H+ in the cytosol. URFGTT (EC 2.1.1.-), encoded by 1169862.3.4780_13.peg.